Acinetobacter sp. ADP1 SEED model (ModelSEED/ProjectNotebooks): Methionine Biosynthesis
Organism: Acinetobacter baylyi ADP1
17 reactions and 17 genes.

1. 5-methyltetrahydrofolate:NAD+ oxidoreductase (rxn04954), EC 1.5.1.20
   NAD + 5-Methyltetrahydrofolate <=> NADH + H+ + 5-10-Methylenetetrahydrofolate  (cytosol)
   Genes: peg.2180

2. 5-methyltetrahydrofolate:NADP+ oxidoreductase (rxn00910), EC 1.5.1.20
   NADP + 5-Methyltetrahydrofolate <=> NADPH + H+ + 5-10-Methylenetetrahydrofolate  (cytosol)
   Genes: peg.2180

3. L-Homoserine:NADP+ oxidoreductase (rxn01302), EC 1.1.1.3
   NADP + L-Homoserine <=> NADPH + H+ + L-Aspartate4-semialdehyde  (cytosol)
   Genes: peg.536

4. serine O-acetyltransferase (rxn00423), EC 2.3.1.30
   Acetyl-CoA + L-Serine => CoA + O-Acetyl-L-serine  (cytosol)
   Genes: peg.1402 or peg.1685 or peg.1984

5. O3-Acetyl-L-serine acetate-lyase (adding hydrogen sulfide) (rxn00649), EC 2.5.1.47
   H2S + O-Acetyl-L-serine => Acetate + H+ + L-Cysteine  (cytosol)
   Genes: peg.1475

6. O-Acetyl-L-homoserine acetate-lyase (adding methanethiol) (rxn06078), EC 2.5.1.49
   H2S2O3 + O-Acetyl-L-homoserine + trdrd <=> Acetate + Sulfite + Homocysteine + trdox  (cytosol)
   Genes: peg.2206 or peg.3061

7. cysteine synthase (Thiosulfate) (rxn05733), EC 4.2.99.8
   H2S2O3 + O-Acetyl-L-serine + trdrd <=> Acetate + Sulfite + L-Cysteine + trdox  (cytosol)
   Genes: peg.1475

8. 5-Methyltetrahydropteroyltri-L-glutamate:L-homocysteine (rxn03052), EC 2.1.1.14
   Homocysteine + 5-Methyltetrahydropteroyltri-L-glutamate <=> L-Methionine + Tetrahydropteroyltri-L-glutamate  (cytosol)
   Genes: peg.3182

9. ATP:L-methione S-adenosyltransferase (rxn00126), EC 2.5.1.6
   H2O + ATP + L-Methionine => Phosphate + PPi + S-Adenosyl-L-methionine  (cytosol)
   Genes: peg.1941

10. 5-Methyltetrahydrofolate:L-homocysteine S-methyltransferase (rxn00693), EC 2.1.1.13
   Homocysteine + 5-Methyltetrahydrofolate <=> L-Methionine + Tetrahydrofolate  (cytosol)
   Genes: peg.1141

11. O-Succinyl-L-homoserine succinate-lyase (adding cysteine) (rxn05957), EC 2.5.1.48
   H2S + O-Succinyl-L-homoserine <=> Succinate + H+ + Homocysteine  (cytosol)
   Genes: peg.3061

12. S-Adenosyl-L-homocysteine hydrolase (rxn00141), EC 3.3.1.1
   H2O + S-Adenosyl-homocysteine <=> Homocysteine + Adenosine  (cytosol)
   Genes: peg.2179

13. ATP:L-homoserine O-phosphotransferase (rxn01300), EC 2.7.1.39
   ATP + L-Homoserine <=> ADP + O-Phospho-L-homoserine  (cytosol)
   Genes: peg.1494 or peg.3080

14. Cystathionine L-homocysteine-lyase (deaminating) (rxn00950), EC 4.4.1.8
   H2O + Cystathionine => NH3 + Pyruvate + Homocysteine  (cytosol)
   Genes: peg.2921

15. S-Adenosyl-L-homocysteine homocysteinylribohydrolase (rxn00143), EC 3.2.2.9
   H2O + S-Adenosyl-homocysteine <=> Adenine + S-Ribosylhomocysteine  (cytosol)
   Genes: peg.2852

16. Acetyl-CoA:L-homoserine O-acetyltransferase (rxn01303), EC 2.3.1.31
   Acetyl-CoA + L-Homoserine => CoA + O-Acetyl-L-homoserine  (cytosol)
   Genes: peg.1292

17. O-Acetyl-L-homoserine acetate-lyase (adding methanethiol) (rxn00952), EC 2.5.1.49
   H2S + O-Acetyl-L-homoserine => Acetate + H+ + Homocysteine  (cytosol)
   Genes: peg.2206 or peg.3061

Genes: peg.2206, peg.3061, peg.2180, peg.3182, peg.536, peg.1402, peg.1685, peg.1984, peg.1475, peg.1494, peg.3080, peg.2921, peg.2852, peg.1292, peg.1941, peg.2179, peg.1141